# 2-Oxocarboxylic acid metabolism - Streptomyces fagopyri
KEGG pathway sfy01210
Organism: Streptomyces fagopyri (Prokaryotes > Bacteria > Actinomycetota > Streptomyces)
Genes are placed on KEGG's reference pathway by orthology. The organism may not use every step.
Only part of this genome's gene assignments is listed here.
Class: Pathway map

Valine/isoleucine biosynthesis, pyruvate => valine / 2-oxobutanoate => isoleucine (module M00019, complete in this genome)
1) Pyruvate => (S)-2-Acetolactate. (S)-2-Acetolactate + CO2 <=> 2 Pyruvate (R00226, EC 2.2.1.6). Catalysed by acetolactate synthase I/II/III large subunit: alsS (GFH48_02345), GFH48_07690, GFH48_13410, GFH48_25775; acetolactate synthase I/III small subunit: ilvN (GFH48_13405).
2) (S)-2-Acetolactate <=> 3-Hydroxy-3-methyl-2-oxobutanoic acid (R05071, EC 1.1.1.86). Catalysed by ketol-acid reductoisomerase: ilvC (GFH48_13400).
3) 3-Hydroxy-3-methyl-2-oxobutanoic acid => (R)-2,3-Dihydroxy-3-methylbutanoate. (R)-2,3-Dihydroxy-3-methylbutanoate + NADP+ <=> 3-Hydroxy-3-methyl-2-oxobutanoic acid + NADPH + H+ (R04440, EC 1.1.1.86). Catalysed by ketol-acid reductoisomerase: ilvC.
Alternative to steps 2-3: (S)-2-Acetolactate => (R)-2,3-Dihydroxy-3-methylbutanoate. (R)-2,3-Dihydroxy-3-methylbutanoate + NADP+ <=> (S)-2-Acetolactate + NADPH + H+ (R04439, EC 1.1.1.86). Catalysed by ketol-acid reductoisomerase: ilvC.
4) (R)-2,3-Dihydroxy-3-methylbutanoate => 3-Methyl-2-oxobutanoic acid. (R)-2,3-Dihydroxy-3-methylbutanoate <=> 3-Methyl-2-oxobutanoic acid + H2O (R04441, EC 4.2.1.9). Catalysed by dihydroxy-acid dehydratase: ilvD (GFH48_18465).
5) 3-Methyl-2-oxobutanoic acid <=> L-Valine. L-Valine + 2-Oxoglutarate <=> 3-Methyl-2-oxobutanoic acid + L-Glutamate (R01214, EC 2.6.1.42). Catalysed by branched-chain amino acid aminotransferase: GFH48_13340, GFH48_32810.
6) New starting compound: 2-Oxobutanoate => (S)-2-Aceto-2-hydroxybutanoate. Pyruvate + 2-Oxobutanoate <=> (S)-2-Aceto-2-hydroxybutanoate + CO2 (R08648, EC 2.2.1.6). Catalysed by acetolactate synthase I/II/III large subunit: alsS, GFH48_07690, GFH48_13410, GFH48_25775; acetolactate synthase I/III small subunit: ilvN.
7) (S)-2-Aceto-2-hydroxybutanoate <=> (R)-3-Hydroxy-3-methyl-2-oxopentanoate (R05069, EC 1.1.1.86). Catalysed by ketol-acid reductoisomerase: ilvC.
8) (R)-3-Hydroxy-3-methyl-2-oxopentanoate => (R)-2,3-Dihydroxy-3-methylpentanoate. (R)-2,3-Dihydroxy-3-methylpentanoate + NADP+ <=> (R)-3-Hydroxy-3-methyl-2-oxopentanoate + NADPH + H+ (R05068, EC 1.1.1.86). Catalysed by ketol-acid reductoisomerase: ilvC.
9) (R)-2,3-Dihydroxy-3-methylpentanoate => (S)-3-Methyl-2-oxopentanoic acid. (R)-2,3-Dihydroxy-3-methylpentanoate <=> (S)-3-Methyl-2-oxopentanoic acid + H2O (R05070, EC 4.2.1.9). Catalysed by dihydroxy-acid dehydratase: ilvD.
10) (S)-3-Methyl-2-oxopentanoic acid <=> L-Isoleucine. L-Isoleucine + 2-Oxoglutarate <=> (S)-3-Methyl-2-oxopentanoic acid + L-Glutamate (R02199, EC 2.6.1.42). Catalysed by branched-chain amino acid aminotransferase: GFH48_13340, GFH48_32810.

Citrate cycle, first carbon oxidation, oxaloacetate => 2-oxoglutarate (module M00010, complete in this genome)
1) Oxaloacetate + Acetyl-CoA => Citrate. Citrate + CoA <=> Acetyl-CoA + H2O + Oxaloacetate (R00351, EC 2.3.3.1). Catalysed by citrate synthase: GFH48_03140, GFH48_11645, GFH48_11650, GFH48_22875, GFH48_25935.
2) Citrate => Isocitrate. Citrate <=> cis-Aconitate + H2O (R01325, EC 4.2.1.3). Catalysed by aconitate hydratase: acnA (GFH48_11265). Then: Isocitrate <=> cis-Aconitate + H2O (R01900, EC 4.2.1.3). Catalysed by aconitate hydratase: acnA. Alternatively: Citrate <=> Isocitrate (R01324, EC 4.2.1.3). Catalysed by aconitate hydratase: acnA.
3) Isocitrate => 2-Oxoglutarate. Isocitrate + NADP+ <=> Oxalosuccinate + NADPH + H+ (R01899, EC 1.1.1.42). Catalysed by isocitrate dehydrogenase: GFH48_07740. Then: Oxalosuccinate <=> 2-Oxoglutarate + CO2 (R00268, EC 1.1.1.42). Catalysed by isocitrate dehydrogenase: GFH48_07740. Alternatively: Isocitrate + NADP+ <=> 2-Oxoglutarate + CO2 + NADPH + H+ (R00267, EC 1.1.1.42). Catalysed by isocitrate dehydrogenase: GFH48_07740.

Ornithine biosynthesis, glutamate => ornithine (module M00028, complete in this genome)
1) L-Glutamate => N-Acetyl-L-glutamate. Acetyl-CoA + L-Glutamate <=> CoA + N-Acetyl-L-glutamate (R00259, EC 2.3.1.1). Catalysed by amino-acid N-acetyltransferase: GFH48_18575; glutamate N-acetyltransferase / amino-acid N-acetyltransferase: argJ (GFH48_32590).
2) N-Acetyl-L-glutamate => N-Acetyl-L-glutamate 5-phosphate. ATP + N-Acetyl-L-glutamate <=> ADP + N-Acetyl-L-glutamate 5-phosphate (R02649, EC 2.7.2.8). Catalysed by acetylglutamate kinase: argB (GFH48_32595).
3) N-Acetyl-L-glutamate 5-phosphate => N-Acetyl-L-glutamate 5-semialdehyde. N-Acetyl-L-glutamate 5-semialdehyde + Orthophosphate + NADP+ <=> N-Acetyl-L-glutamate 5-phosphate + NADPH + H+ (R03443, EC 1.2.1.38). Catalysed by N-acetyl-gamma-glutamyl-phosphate reductase: GFH48_32585.
4) N-Acetyl-L-glutamate 5-semialdehyde => N-Acetylornithine. N-Acetylornithine + 2-Oxoglutarate <=> N-Acetyl-L-glutamate 5-semialdehyde + L-Glutamate (R02283, EC 2.6.1.11). Catalysed by acetylornithine/N-succinyldiaminopimelate aminotransferase: GFH48_32600.
5) N-Acetylornithine => L-Ornithine. N-Acetylornithine + H2O <=> Acetate + L-Ornithine (R00669, EC 3.5.1.16). Catalysed by acetylornithine deacetylase: GFH48_07820. Alternatively: N-Acetylornithine + L-Glutamate <=> L-Ornithine + N-Acetyl-L-glutamate (R02282, EC 2.3.1.35). Catalysed by glutamate N-acetyltransferase / amino-acid N-acetyltransferase: argJ.

Ectoine biosynthesis, aspartate => ectoine (module M00033, complete in this genome)
1) L-Aspartate => 4-Phospho-L-aspartate. ATP + L-Aspartate <=> ADP + 4-Phospho-L-aspartate (R00480, EC 2.7.2.4). Catalysed by aspartate kinase: GFH48_19385.
2) 4-Phospho-L-aspartate => L-Aspartate 4-semialdehyde. L-Aspartate 4-semialdehyde + Orthophosphate + NADP+ <=> 4-Phospho-L-aspartate + NADPH + H+ (R02291, EC 1.2.1.11). Catalysed by aspartate-semialdehyde dehydrogenase: GFH48_19380, GFH48_26420.
3) L-Aspartate 4-semialdehyde => L-2,4-Diaminobutanoate. L-Glutamate + L-Aspartate 4-semialdehyde <=> 2-Oxoglutarate + L-2,4-Diaminobutanoate (R06977, EC 2.6.1.76). Catalysed by diaminobutyrate-2-oxoglutarate transaminase: GFH48_11840, ectB (GFH48_30780).
4) L-2,4-Diaminobutanoate => N(gamma)-Acetyldiaminobutyrate. L-2,4-Diaminobutanoate + Acetyl-CoA <=> N(gamma)-Acetyldiaminobutyrate + CoA (R06978, EC 2.3.1.178). Catalysed by L-2,4-diaminobutyric acid acetyltransferase: ectA (GFH48_30785).
5) N(gamma)-Acetyldiaminobutyrate => Ectoine. N(gamma)-Acetyldiaminobutyrate <=> H2O + Ectoine (R06979, EC 4.2.1.108). Catalysed by L-ectoine synthase: ectC (GFH48_30775).

Leucine biosynthesis, 2-oxoisovalerate => 2-oxoisocaproate (module M00432, complete in this genome)
1) 3-Methyl-2-oxobutanoic acid + Acetyl-CoA => alpha-Isopropylmalate. alpha-Isopropylmalate + CoA <=> Acetyl-CoA + 3-Methyl-2-oxobutanoic acid + H2O (R01213, EC 2.3.3.13). Catalysed by 2-isopropylmalate synthase: GFH48_02905, GFH48_13305, leuA (GFH48_27205).
2) alpha-Isopropylmalate => (2R,3S)-3-Isopropylmalate. alpha-Isopropylmalate <=> 2-Isopropylmaleate + H2O (R03968, EC 4.2.1.33). Catalysed by 3-isopropylmalate/(R)-2-methylmalate dehydratase large subunit: leuC (GFH48_02910), leuC (GFH48_13160); 3-isopropylmalate/(R)-2-methylmalate dehydratase small subunit: leuD (GFH48_02915), leuD (GFH48_13155). Then: (2R,3S)-3-Isopropylmalate <=> 2-Isopropylmaleate + H2O (R04001, EC 4.2.1.33). Catalysed by 3-isopropylmalate/(R)-2-methylmalate dehydratase large subunit: leuC; 3-isopropylmalate/(R)-2-methylmalate dehydratase small subunit: leuD.
3) (2R,3S)-3-Isopropylmalate => 4-Methyl-2-oxopentanoate. Reaction R04426 then R01652.

Further reactions
(R)-2-Methylmalate => 2-Methylmaleate. (R)-2-Methylmalate <=> 2-Methylmaleate + H2O (R03896, EC 4.2.1.35). Catalysed by 3-isopropylmalate/(R)-2-methylmalate dehydratase large subunit: leuC; 3-isopropylmalate/(R)-2-methylmalate dehydratase small subunit: leuD.
2-Methylmaleate => D-erythro-3-Methylmalate. 2-Methylmaleate + H2O <=> D-erythro-3-Methylmalate (R03898, EC 4.2.1.35). Catalysed by 3-isopropylmalate/(R)-2-methylmalate dehydratase large subunit: leuC; 3-isopropylmalate/(R)-2-methylmalate dehydratase small subunit: leuD.
2-Oxoglutarate <=> L-Glutamate. L-Alanine + 2-Oxoglutarate <=> Pyruvate + L-Glutamate (R00258, EC 2.6.1.2). Catalysed by alanine-synthesizing transaminase: GFH48_10275, GFH48_15965.
Links 2-Oxoglutarate + L-Phenylalanine and L-Glutamate + Phenylpyruvate. L-Phenylalanine + 2-Oxoglutarate <=> Phenylpyruvate + L-Glutamate (R00694, EC 2.6.1.1). Catalysed by aspartate aminotransferase: GFH48_17605.
Links 2-Oxoglutarate + L-Tyrosine and L-Glutamate + 3-(4-Hydroxyphenyl)pyruvate. L-Tyrosine + 2-Oxoglutarate <=> 3-(4-Hydroxyphenyl)pyruvate + L-Glutamate (R00734, EC 2.6.1.1). Catalysed by aspartate aminotransferase: GFH48_17605.
2-Oxoglutarate => Succinyl-CoA. 2 Reduced ferredoxin + Succinyl-CoA + CO2 + 2 H+ <=> 2 Oxidized ferredoxin + 2-Oxoglutarate + CoA (R01197, EC 1.2.7.11, 1.2.7.3). Catalysed by 2-oxoglutarate/2-oxoacid ferredoxin oxidoreductase subunit alpha: GFH48_17775; 2-oxoglutarate/2-oxoacid ferredoxin oxidoreductase subunit beta: GFH48_17780.
2-Oxoglutarate => Succinyl-CoA. 2-Oxoglutarate + CoA + NAD+ <=> Succinyl-CoA + CO2 + NADH + H+ (R08549, EC 1.2.1.105). Catalysed by dihydrolipoyl dehydrogenase: lpdA (GFH48_05975), lpdA (GFH48_29050); multifunctional 2-oxoglutarate metabolism enzyme: GFH48_14630.
2-Oxoadipate => Glutaryl-CoA. 2-Oxoadipate + CoA + NAD+ <=> Glutaryl-CoA + CO2 + NADH + H+ (R01933, EC 1.2.1.-). Catalysed by dihydrolipoyl dehydrogenase: lpdA.
Pyruvate => Acetyl-CoA. Pyruvate + CoA + NAD+ <=> Acetyl-CoA + CO2 + NADH + H+ (R00209, EC 1.2.1.104). Catalysed by pyruvate dehydrogenase E1 component: aceE (GFH48_27770), aceE (GFH48_29035), aceE (GFH48_38645); dihydrolipoyl dehydrogenase: lpdA; pyruvate dehydrogenase E2 component (dihydrolipoyllysine-residue acetyltransferase): sucB (GFH48_29045).
Pyruvate => Acetyl-CoA. 2 Reduced ferredoxin + Acetyl-CoA + CO2 + 2 H+ <=> 2 Oxidized ferredoxin + Pyruvate + CoA (R01196, EC 1.2.7.11). Catalysed by 2-oxoglutarate/2-oxoacid ferredoxin oxidoreductase subunit alpha: GFH48_17775; 2-oxoglutarate/2-oxoacid ferredoxin oxidoreductase subunit beta: GFH48_17780.
3-Methyl-2-oxobutanoic acid => 2-Methylpropanoyl-CoA. 3-Methyl-2-oxobutanoic acid + CoA + NAD+ <=> 2-Methylpropanoyl-CoA + CO2 + NADH + H+ (R01210, EC 1.2.1.25). Catalysed by 2-oxoisovalerate dehydrogenase E1 component subunit alpha: pdhA (GFH48_20145), pdhA (GFH48_20230); dihydrolipoyl dehydrogenase: lpdA; 2-oxoisovalerate dehydrogenase E2 component (dihydrolipoyl transacylase): GFH48_20135.
2-Oxobutanoate <=> (S)-2-Aminobutanoate. (S)-2-Aminobutanoate + 2-Oxoglutarate <=> 2-Oxobutanoate + L-Glutamate (R10991, EC 2.6.1.42). Catalysed by branched-chain amino acid aminotransferase: GFH48_13340, GFH48_32810.
(S)-3-Methyl-2-oxopentanoic acid => (S)-2-Methylbutanoyl-CoA. (S)-3-Methyl-2-oxopentanoic acid + CoA + NAD+ <=> (S)-2-Methylbutanoyl-CoA + CO2 + NADH + H+ (R03171, EC 1.2.1.25). Catalysed by 2-oxoisovalerate dehydrogenase E1 component subunit alpha: pdhA; dihydrolipoyl dehydrogenase: lpdA; 2-oxoisovalerate dehydrogenase E2 component (dihydrolipoyl transacylase): GFH48_20135.
Oxaloacetate <=> L-Aspartate. L-Aspartate + 2-Oxoglutarate <=> Oxaloacetate + L-Glutamate (R00355, EC 2.6.1.1). Catalysed by aspartate aminotransferase: GFH48_17605.
alpha-Isopropylmalate => (2R,3S)-3-Isopropylmalate. (2R,3S)-3-Isopropylmalate <=> alpha-Isopropylmalate (R10170, EC 4.2.1.33). Catalysed by 3-isopropylmalate/(R)-2-methylmalate dehydratase large subunit: leuC; 3-isopropylmalate/(R)-2-methylmalate dehydratase small subunit: leuD.
4-Methyl-2-oxopentanoate <=> L-Leucine. L-Leucine + 2-Oxoglutarate <=> 4-Methyl-2-oxopentanoate + L-Glutamate (R01090, EC 2.6.1.42). Catalysed by branched-chain amino acid aminotransferase: GFH48_13340, GFH48_32810.
4-Methyl-2-oxopentanoate => 3-Methylbutanoyl-CoA. 4-Methyl-2-oxopentanoate + CoA + NAD+ <=> 3-Methylbutanoyl-CoA + CO2 + NADH + H+ (R01651, EC 1.2.1.25). Catalysed by 2-oxoisovalerate dehydrogenase E1 component subunit alpha: pdhA; dihydrolipoyl dehydrogenase: lpdA; 2-oxoisovalerate dehydrogenase E2 component (dihydrolipoyl transacylase): GFH48_20135.
2-(2'-Methylthio)ethylmalic acid <=> 3-(2'-Methylthio)ethylmalic acid (R08620, EC 4.2.1.170). Catalysed by 3-isopropylmalate/(R)-2-methylmalate dehydratase large subunit: leuC.
Links 2-Oxo-5-methylthiopentanoic acid and Homomethionine. 2-Oxo-5-methylthiopentanoic acid + L-Amino acid <=> Homomethionine + 2-Oxo acid (R08622, EC 2.6.1.-). Catalysed by branched-chain amino acid aminotransferase: GFH48_13340, GFH48_32810.
2-(3'-Methylthio)propylmalic acid <=> 3-(3'-Methylthio)propylmalic acid (R08624, EC 4.2.1.170). Catalysed by 3-isopropylmalate/(R)-2-methylmalate dehydratase large subunit: leuC.
Links 2-Oxo-6-methylthiohexanoic acid and Dihomomethionine. 2-Oxo-6-methylthiohexanoic acid + L-Amino acid <=> Dihomomethionine + 2-Oxo acid (R08626, EC 2.6.1.-). Catalysed by branched-chain amino acid aminotransferase: GFH48_13340, GFH48_32810.
2-(4'-Methylthio)butylmalic acid <=> 3-(4'-Methylthio)butylmalic acid (R08628, EC 4.2.1.170). Catalysed by 3-isopropylmalate/(R)-2-methylmalate dehydratase large subunit: leuC.
2-(5'-Methylthio)pentylmalic acid <=> 3-(5'-Methylthio)pentylmalic acid (R08634, EC 4.2.1.170). Catalysed by 3-isopropylmalate/(R)-2-methylmalate dehydratase large subunit: leuC.
2-(6'-Methylthio)hexylmalic acid <=> 3-(6'-Methylthio)hexylmalic acid (R08641, EC 4.2.1.170). Catalysed by 3-isopropylmalate/(R)-2-methylmalate dehydratase large subunit: leuC.
2-(7'-Methylthio)heptylmalic acid <=> 3-(7'-Methylthio)heptylmalic acid (R08645, EC 4.2.1.170). Catalysed by 3-isopropylmalate/(R)-2-methylmalate dehydratase large subunit: leuC.

Modules complete in this genome
Valine/isoleucine biosynthesis, pyruvate => valine / 2-oxobutanoate => isoleucine (M00019)
Ornithine biosynthesis, glutamate => ornithine (M00028)
Ectoine biosynthesis, aspartate => ectoine (M00033)
Citrate cycle, first carbon oxidation, oxaloacetate => 2-oxoglutarate (M00010)
Citrate cycle, second carbon oxidation, 2-oxoglutarate => oxaloacetate (M00011)
Leucine biosynthesis, 2-oxoisovalerate => 2-oxoisocaproate (M00432)
Pyruvate oxidation, pyruvate => acetyl-CoA (M00307)
